A KEGG organism pathway
Organism: Marinobacter salarius (Prokaryotes > Bacteria > other Gammaproteobacteria > Marinobacter)
The steps and any description are KEGG's general ones. This genome's genes are matched to them by orthology.

Reaction sequence 1
Step 1: L-Serine => O-Acetyl-L-serine. L-Serine + Acetyl-CoA <=> O-Acetyl-L-serine + CoA (R00586, EC 2.3.1.30). Catalysed by serine O-acetyltransferase: AU15_06920.
Step 2: O-Acetyl-L-serine + Hydrogen sulfide => L-Cysteine. O-Acetyl-L-serine + Hydrogen sulfide <=> L-Cysteine + Acetate (R00897, EC 2.5.1.47). Catalysed by cysteine synthase: AU15_18340.

Reaction sequence 2 (genes listed for only part of it)
Step 1: alpha-D-Glucose => alpha-D-Glucose 6-phosphate. ATP + alpha-D-Glucose <=> ADP + alpha-D-Glucose 6-phosphate (R01786, EC 2.7.1.2). Catalysed by glucokinase: AU15_18565.
Step 2: alpha-D-Glucose 6-phosphate <=> D-Fructose 6-phosphate (R13199, EC 5.3.1.9). Catalysed by glucose-6-phosphate isomerase: AU15_15655.
Step 3: D-Fructose 6-phosphate => D-Fructose 1,6-bisphosphate. ATP + D-Fructose 6-phosphate <=> ADP + D-Fructose 1,6-bisphosphate (R00756, EC 2.7.1.11). Catalysed by ATP-dependent phosphofructokinase / diphosphate-dependent phosphofructokinase: AU15_08560.
Step 4: D-Fructose 1,6-bisphosphate <=> Glycerone phosphate + D-Glyceraldehyde 3-phosphate (R01068, EC 4.1.2.13). Catalysed by fructose-bisphosphate aldolase, class II: AU15_12050.
Step 5: Glycerone phosphate <=> D-Glyceraldehyde 3-phosphate. D-Glyceraldehyde 3-phosphate <=> Glycerone phosphate (R01015, EC 5.3.1.1). Catalysed by triosephosphate isomerase (TIM): AU15_10715, AU15_18465.
Step 6: D-Glyceraldehyde 3-phosphate <=> 3-Phospho-D-glyceroyl phosphate. D-Glyceraldehyde 3-phosphate + Orthophosphate + NAD+ <=> 3-Phospho-D-glyceroyl phosphate + NADH + H+ (R01061, EC 1.2.1.12). Catalysed by glyceraldehyde 3-phosphate dehydrogenase (phosphorylating): AU15_10205, gapA (AU15_18575).
Step 7: 3-Phospho-D-glyceroyl phosphate <=> 3-Phospho-D-glycerate. Reaction R01512. No gene is listed for this step.
Step 8: 3-Phospho-D-glycerate <=> 2-Phospho-D-glycerate. 2-Phospho-D-glycerate <=> 3-Phospho-D-glycerate (R01518, EC 5.4.2.12). Catalysed by 2,3-bisphosphoglycerate-independent phosphoglycerate mutase: AU15_11665.
Step 9: 2-Phospho-D-glycerate <=> Phosphoenolpyruvate. 2-Phospho-D-glycerate <=> Phosphoenolpyruvate + H2O (R00658, EC 4.2.1.11). Catalysed by enolase 1/2/3: eno (AU15_16175).
Step 10: Phosphoenolpyruvate => Pyruvate. ATP + Pyruvate <=> ADP + Phosphoenolpyruvate (R00200, EC 2.7.1.40). Catalysed by pyruvate kinase: AU15_18580.

Reaction sequence 3 (genes listed for only part of it)
Step 1: beta-D-Glucose 6-phosphate => D-Glucono-1,5-lactone 6-phosphate. beta-D-Glucose 6-phosphate + NADP+ <=> D-Glucono-1,5-lactone 6-phosphate + NADPH + H+ (R02736, EC 1.1.1.363, 1.1.1.49). Catalysed by glucose-6-phosphate 1-dehydrogenase: AU15_18595. Alternatively: beta-D-Glucose 6-phosphate + NAD+ <=> D-Glucono-1,5-lactone 6-phosphate + NADH + H+ (R10907, EC 1.1.1.363). Catalysed by glucose-6-phosphate 1-dehydrogenase: AU15_18595.
Step 2: D-Glucono-1,5-lactone 6-phosphate => 6-Phospho-D-gluconate. D-Glucono-1,5-lactone 6-phosphate + H2O <=> 6-Phospho-D-gluconate (R02035, EC 3.1.1.31). Catalysed by 6-phosphogluconolactonase: AU15_18590.
Step 3: 6-Phospho-D-gluconate => D-Ribulose 5-phosphate. Reaction R01528 or R10221. No gene is listed for this step.
Step 4: D-Ribulose 5-phosphate <=> D-Xylulose 5-phosphate. Reaction R01529. No gene is listed for this step.
Step 5: From the product of step 3: D-Ribulose 5-phosphate <=> D-Ribose 5-phosphate. D-Ribose 5-phosphate <=> D-Ribulose 5-phosphate (R01056, EC 5.3.1.6). Catalysed by ribose 5-phosphate isomerase A: AU15_02640.
Step 6: D-Ribose 5-phosphate + D-Xylulose 5-phosphate <=> Sedoheptulose 7-phosphate + D-Glyceraldehyde 3-phosphate. Reaction R01641. No gene is listed for this step.
Step 7: Sedoheptulose 7-phosphate + D-Glyceraldehyde 3-phosphate <=> D-Erythrose 4-phosphate + D-Fructose 6-phosphate (R08575, EC 2.2.1.2). Catalysed by transaldolase: AU15_10270.
Step 8: D-Erythrose 4-phosphate + D-Xylulose 5-phosphate <=> D-Fructose 6-phosphate + D-Glyceraldehyde 3-phosphate. Reaction R01067. No gene is listed for this step.
Step 9: D-Fructose 6-phosphate <=> alpha-D-Glucose 6-phosphate. Reaction R13199 (AU15_15655), as in step 2 of reaction sequence 2.
Step 10: alpha-D-Glucose 6-phosphate <=> beta-D-Glucose 6-phosphate (R02739, EC 5.3.1.9). Catalysed by glucose-6-phosphate isomerase: AU15_15655.

Reaction sequence 4 (genes listed for only part of it)
Step 1: Oxaloacetate + Acetyl-CoA <=> Citrate. Citrate + CoA <=> Acetyl-CoA + H2O + Oxaloacetate (R00351, EC 2.3.3.1, 2.3.3.5). Catalysed by citrate synthase: gltA (AU15_07060), AU15_08250; 2-methylcitrate synthase: AU15_15465.
Step 2: Citrate => Isocitrate. Citrate <=> cis-Aconitate + H2O (R01325, EC 4.2.1.3). Catalysed by aconitate hydratase: AU15_01440, AU15_06260. Then: Isocitrate <=> cis-Aconitate + H2O (R01900, EC 4.2.1.3). Catalysed by aconitate hydratase: AU15_01440, AU15_06260. Alternatively: Citrate <=> Isocitrate (R01324, EC 4.2.1.3). Catalysed by aconitate hydratase: AU15_01440, AU15_06260.
Step 3: Isocitrate => 2-Oxoglutarate. Reaction R01899 then R00268 or R00267 or R00709. No gene is listed for this step.

Further reactions
* Acetyl-CoA => Malonyl-CoA. ATP + Acetyl-CoA + HCO3- <=> ADP + Orthophosphate + Malonyl-CoA (R00742, EC 6.4.1.2). Catalysed by acetyl-CoA carboxylase, biotin carboxylase subunit: AU15_02600; acetyl-CoA carboxylase carboxyl transferase subunit beta: AU15_07550; acetyl-CoA carboxylase biotin carboxyl carrier protein: AU15_02605.
* Succinate <=> Fumarate. Quinone + Succinate <=> Hydroquinone + Fumarate (R02164, EC 1.3.5.1). Catalysed by succinate dehydrogenase iron-sulfur subunit: sdhB (AU15_07080); succinate dehydrogenase cytochrome b subunit: AU15_07065; succinate dehydrogenase membrane anchor subunit: AU15_07070.
* Fumarate <=> (S)-Malate. (S)-Malate <=> Fumarate + H2O (R01082, EC 4.2.1.2). Catalysed by fumarate hydratase, class I: AU15_15075; fumarate hydratase, class II: AU15_17455.
* (S)-3-Hydroxybutanoyl-CoA <=> Acetoacetyl-CoA. (S)-3-Hydroxybutanoyl-CoA + NAD+ <=> Acetoacetyl-CoA + NADH + H+ (R01975, EC 1.1.1.35). Catalysed by 3-hydroxyacyl-CoA dehydrogenase: AU15_05525.
* Acetoacetyl-CoA <=> Acetyl-CoA. 2 Acetyl-CoA <=> CoA + Acetoacetyl-CoA (R00238, EC 2.3.1.9). Catalysed by acetyl-CoA C-acetyltransferase: AU15_01005, AU15_01420, AU15_13750.
* Succinate <=> Succinyl-CoA. ATP + Succinate + CoA <=> ADP + Orthophosphate + Succinyl-CoA (R00405, EC 6.2.1.5). Catalysed by succinyl-CoA synthetase alpha subunit: AU15_07105; succinyl-CoA synthetase beta subunit: sucC (AU15_07100).
* D-Erythrose 4-phosphate + Glycerone phosphate => Sedoheptulose 1,7-bisphosphate. Sedoheptulose 1,7-bisphosphate <=> Glycerone phosphate + D-Erythrose 4-phosphate (R01829, EC 4.1.2.13). Catalysed by fructose-bisphosphate aldolase, class II: AU15_12050.
* Pyruvate => Oxaloacetate. ATP + Pyruvate + HCO3- <=> ADP + Orthophosphate + Oxaloacetate (R00344, EC 6.4.1.1). Catalysed by pyruvate carboxylase subunit B: AU15_20485.
* Glycine => L-Serine. 5,10-Methylenetetrahydrofolate + Glycine + H2O <=> Tetrahydrofolate + L-Serine (R00945, EC 2.1.2.1). Catalysed by glycine hydroxymethyltransferase: glyA (AU15_17925).
* Hydroxypyruvate => D-Glycerate. D-Glycerate + NAD+ <=> Hydroxypyruvate + NADH + H+ (R01388, EC 1.1.1.29). Catalysed by glycerate dehydrogenase: AU15_11955.
* D-Glycerate => 3-Phospho-D-glycerate. ATP + D-Glycerate <=> ADP + 3-Phospho-D-glycerate (R01514, EC 2.7.1.31). Catalysed by D-glycerate 3-kinase: AU15_15085.
* Glycine => Ammonia. Glycine + Tetrahydrofolate + NAD+ <=> 5,10-Methylenetetrahydrofolate + Ammonia + CO2 + NADH + H+ (R01221, EC 1.4.1.27). Catalysed by dihydrolipoyl dehydrogenase: AU15_02415, AU15_07095; glycine cleavage system H protein: AU15_19910.
* D-Glycerate => 2-Phospho-D-glycerate. D-Glycerate + ATP <=> 2-Phospho-D-glycerate + ADP (R08572, EC 2.7.1.165). Catalysed by glycerate 2-kinase: AU15_13940.
* Formate + Tetrahydrofolate => 10-Formyltetrahydrofolate. Tetrahydrofolate + Formate + ATP <=> ADP + Orthophosphate + 10-Formyltetrahydrofolate (R00943, EC 6.3.4.3). Catalysed by formate--tetrahydrofolate ligase: AU15_17860.
* 5,10-Methylenetetrahydrofolate => 5-Methyltetrahydrofolate. 5-Methyltetrahydrofolate + NAD+ <=> 5,10-Methylenetetrahydrofolate + NADH + H+ (R07168, EC 1.5.1.54). Catalysed by methylenetetrahydrofolate reductase (NADH): AU15_12015, AU15_17855.
* 3-Oxopropanoate => Acetyl-CoA. 3-Oxopropanoate + CoA + NAD+ <=> Acetyl-CoA + CO2 + NADH + H+ (R00705, EC 1.2.1.18, 1.2.1.27). Catalysed by malonate-semialdehyde dehydrogenase (acetylating) / methylmalonate-semialdehyde dehydrogenase: AU15_05175.
* 3-Oxopropanoate => Acetyl-CoA. 3-Oxopropanoate + CoA + NADP+ <=> Acetyl-CoA + CO2 + NADPH + H+ (R00706, EC 1.2.1.18). Catalysed by malonate-semialdehyde dehydrogenase (acetylating) / methylmalonate-semialdehyde dehydrogenase: AU15_05175.
* Dihydrolipoylprotein => Lipoylprotein. Dihydrolipoylprotein + NAD+ <=> Lipoylprotein + NADH + H+ (R03815, EC 1.8.1.4). Catalysed by dihydrolipoyl dehydrogenase: AU15_02415, AU15_07095.
* O-Phospho-L-serine => L-Serine. O-Phospho-L-serine + H2O <=> L-Serine + Orthophosphate (R00582, EC 3.1.3.3). Catalysed by phosphoserine phosphatase: AU15_00535; phosphoserine / homoserine phosphotransferase: thrH (AU15_07425).
* 2-Methylcitrate => (Z)-But-2-ene-1,2,3-tricarboxylate. 2-Methylcitrate <=> (Z)-But-2-ene-1,2,3-tricarboxylate + H2O (R04424, EC 4.2.1.79). Catalysed by 2-methylcitrate dehydratase: prpD (AU15_15435).
* 2-Methylcitrate => 2-Methyl-trans-aconitate. 2-Methylcitrate <=> 2-Methyl-trans-aconitate + H2O (R11263, EC 4.2.1.117). Catalysed by 2-methylcitrate dehydratase (2-methyl-trans-aconitate forming): AU15_15460.
* 2-Methyl-trans-aconitate <=> (Z)-But-2-ene-1,2,3-tricarboxylate (R11264, EC 5.3.3.-). Catalysed by 2-methylaconitate isomerase: AU15_15455.
* Pyruvate => Acetyl-CoA. Pyruvate + CoA + NAD+ <=> Acetyl-CoA + CO2 + NADH + H+ (R00209, EC 1.2.1.104). Catalysed by dihydrolipoyl dehydrogenase: AU15_02415, AU15_07095; pyruvate dehydrogenase E2 component (dihydrolipoyllysine-residue acetyltransferase): AU15_10850.
* Succinate semialdehyde <=> 4-Hydroxybutanoic acid. 4-Hydroxybutanoic acid + NAD+ <=> Succinate semialdehyde + NADH + H+ (R01644, EC 1.1.1.61). Catalysed by 4-hydroxybutyrate dehydrogenase: AU15_05055.
* 2-Oxoglutarate => Succinyl-CoA. 2-Oxoglutarate + CoA + NAD+ <=> Succinyl-CoA + CO2 + NADH + H+ (R08549, EC 1.2.1.105). Catalysed by dihydrolipoyl dehydrogenase: AU15_02415, AU15_07095; 2-oxoglutarate dehydrogenase E2 component (dihydrolipoamide succinyltransferase): AU15_07090.
* alpha-D-Glucose 6-phosphate <=> beta-D-Fructose 6-phosphate (R02740, EC 5.3.1.9). Catalysed by glucose-6-phosphate isomerase: AU15_15655.
* L-Serine => Ammonia + Pyruvate. L-Serine <=> Pyruvate + Ammonia (R00220, EC 4.3.1.19). Catalysed by threonine dehydratase: AU15_05490.
* Formate => CO2. Formate + NAD+ <=> H+ + CO2 + NADH (R00519, EC 1.17.1.9). Catalysed by formate dehydrogenase major subunit: AU15_14015; formate dehydrogenase iron-sulfur subunit: AU15_14010; formate dehydrogenase subunit delta: AU15_04735; formate dehydrogenase subunit gamma: AU15_04705.
* D-Gluconic acid => 6-Phospho-D-gluconate. ATP + D-Gluconic acid <=> ADP + 6-Phospho-D-gluconate (R01737, EC 2.7.1.12). Catalysed by gluconokinase: AU15_01970.
* Formaldehyde => Formate. S-Formylglutathione + H2O <=> Formate + Glutathione (R00527, EC 3.1.2.12). Catalysed by S-formylglutathione hydrolase: AU15_09390, AU15_19450.
* Formaldehyde => Formate. S-(Hydroxymethyl)glutathione + NAD+ <=> S-Formylglutathione + NADH + H+ (R06983, EC 1.1.1.284). Catalysed by S-(hydroxymethyl)glutathione dehydrogenase / alcohol dehydrogenase: AU15_09395.

The pathway described above: Carbon metabolism - Marinobacter salarius
KEGG pathway msr01200
Class: Pathway map

Modules complete in this genome
* Cysteine biosynthesis, serine => cysteine (M00021)
